Path2Models BMID000000142619: Phenylalanine metabolism
Organism: Mycobacterium smegmatis JS623
23 reactions and 58 genes.
The model assigns no subsystems; reactions are grouped by the KEGG pathway of their KEGG reaction, so a group may be only a fragment of its pathway. Arrows are two-way because the pipeline did not curate directions.

- H2O + 2-Hydroxy-2,4-pentadienoate ⇌ 4-hydroxy-2-oxopentanoate in the intracellular. R02601 (EC 4.2.1.-, 4.2.1.80), encoded by Mycsm_01983. KEGG R02601.
- pyruvate + acetaldehyde ⇌ 4-hydroxy-2-oxopentanoate in the intracellular. 4-hydroxy-2-oxopentanoate pyruvate-lyase (acetaldehyde-forming) (EC 4.1.3.39), encoded by Mycsm_01981 or Mycsm_05771. KEGG R00750.
- H(+) + 2-Hydroxy-6-oxonona-2,4-diene-1,9-dioate ⇌ dioxygen + 3-(2,3-dihydroxyphenyl)propanoate in the intracellular. R04376 (EC 1.13.11.16), encoded by Mycsm_01986 or Mycsm_04568. KEGG R04376.
- H2O + NAD(+) + 3-(2,3-dihydroxyphenyl)propanoate ⇌ H(+) + NADH(2-) + 3-(3-hydroxyphenyl)propanoate + dioxygen in the intracellular. 3-(3-hydroxyphenyl)propanoate,NADH:oxygen oxidoreductase (2-hydroxylating) (EC 1.14.13.127), encoded by Mycsm_02399 or Mycsm_04569. KEGG R06786.
- H(+) + NADH(2-) + 3-coumarate + dioxygen ⇌ 2,3-dihydroxy-trans-cinnamate + H2O + NAD(+) in the intracellular. (2E)-3-(3-hydroxyphenyl)prop-2-enoate,NADH:oxygen oxidoreductase (2-hydroxylating) (EC 1.14.13.127), encoded by Mycsm_02399 or Mycsm_04569. KEGG R06787.
- H(+) + 2-hydroxy-6-ketononatrienedioate ⇌ 2,3-dihydroxy-trans-cinnamate + dioxygen in the intracellular. R06788 (EC 1.13.11.16), encoded by Mycsm_01986 or Mycsm_04568. KEGG R06788.
- H(+) + NADH(2-) + 2,3-dihydroxy-trans-cinnamate ⇌ (2E)-3-(cis-5,6-dihydroxycyclohexa-1,3-dien-1-yl)prop-2-enoate + NAD(+) in the intracellular. (2E)-3-(cis-5,6-dihydroxycyclohexa-1,3-dien-1-yl)prop-2-enoate:NAD+ oxidoreductase (EC 1.3.1.87), encoded by Mycsm_01916 or Mycsm_01993. KEGG R06785.
- H(+) + NADH(2-) + dioxygen + (2E)-3-phenylprop-2-enoate ⇌ (2E)-3-(cis-5,6-dihydroxycyclohexa-1,3-dien-1-yl)prop-2-enoate + NAD(+) in the intracellular. trans-cinnamate,NADH:oxygen oxidoreductase (2,3-hydroxylating) (EC 1.14.12.19), encoded by Mycsm_01988 or Mycsm_01989 or Mycsm_03751. KEGG R06783.
- H(+) + NADH(2-) + phenylacetaldehyde ⇌ 2-phenylethanol + NAD(+) in the intracellular. Phenylethylalcohol:NAD+ oxidoreductase (EC 1.1.1.1, 1.1.1.90), encoded by Mycsm_04695. KEGG R02611.
- H(+) + NADH(2-) + 3-(2,3-dihydroxyphenyl)propanoate ⇌ 3-(cis-5,6-dihydroxycyclohexa-1,3-dienyl)propanoate + NAD(+) in the intracellular. 3-(cis-5,6-dihydroxycyclohexa-1,3-dien-1-yl)propanoate:NAD+ oxidoreductase (EC 1.3.1.87), encoded by Mycsm_01916 or Mycsm_01993. KEGG R06784.
- H(+) + NADH(2-) + 3-phenylpropionate + dioxygen ⇌ 3-(cis-5,6-dihydroxycyclohexa-1,3-dienyl)propanoate + NAD(+) in the intracellular. 3-phenylpropanoate,NADH:oxygen oxidoreductase (2,3-hydroxylating) (EC 1.14.12.19), encoded by Mycsm_01988 or Mycsm_01989 or Mycsm_03751. KEGG R06782.
- H(+) + NADH(2-) + 3-oxoadipyl-CoA(5-) ⇌ 3-hydroxyadipyl-CoA + NAD(+) in the intracellular. (S)-3-hydroxyacyl-CoA:NAD+ oxidoreductase (EC 1.1.1.157, 1.1.1.35), encoded by Mycsm_00524 or Mycsm_04339 or Mycsm_05491. KEGG R06941.
- H2O + 2,3-didehydroadipoyl-CoA ⇌ 3-hydroxyadipyl-CoA in the intracellular. (3S)-3-hydroxyacyl-CoA hydro-lyase (EC 4.2.1.17), encoded by Mycsm_00162 or Mycsm_00506 or Mycsm_00898 or Mycsm_00965 or Mycsm_00967 or Mycsm_01668 or Mycsm_02108 or Mycsm_02194 or Mycsm_02484 or Mycsm_02894 or Mycsm_04372 or Mycsm_04385 or Mycsm_04975 or Mycsm_05093 or Mycsm_05094 or Mycsm_05271 or Mycsm_05402 or Mycsm_05724 or Mycsm_05749 or Mycsm_05815 or Mycsm_06160 or Mycsm_05491. KEGG R06942.
- H(+) + NADH(2-) + acetyl-CoA(4-) ⇌ CoA + acetaldehyde + NAD(+) in the intracellular. acetaldehyde:NAD+ oxidoreductase (CoA-acetylating) (EC 1.2.1.10), encoded by Mycsm_01982 or Mycsm_05772. KEGG R00228.
- H2O + NAD(+) + L-phenylalanine ⇌ H(+) + NADH(2-) + NH4(+) + keto-phenylpyruvate in the intracellular. L-phenylalanine:NAD+ oxidoreductase (deaminating) (EC 1.4.1.20, 1.4.1.9), encoded by Mycsm_01057 or Mycsm_02969 or Mycsm_06157. KEGG R00688.
- H2O + dioxygen + phenylethylamine ⇌ NH4(+) + hydrogen peroxide + phenylacetaldehyde in the intracellular. Phenethylamine:oxygen oxidoreductase (deaminating) (EC 1.4.3.21, 1.4.3.22, 1.4.3.4, 1.4.3.6), encoded by Mycsm_02367 or Mycsm_03689 or Mycsm_05412 or Mycsm_01520 or Mycsm_05788 or Mycsm_06308. KEGG R02613.
- H(+) + H2O + 2-phenylacetamide ⇌ H(+) + NH4(+) + phenylacetate in the intracellular. 2-phenylacetamide amidohydrolase (EC 3.5.1.4), encoded by Mycsm_01220 or Mycsm_02361 or Mycsm_02570 or Mycsm_03433 or Mycsm_04086 or Mycsm_04470 or Mycsm_04812. KEGG R02540.
- H2O + dioxygen + L-phenylalanine ⇌ NH4(+) + keto-phenylpyruvate + hydrogen peroxide in the intracellular. L-Phenylalanine:oxygen oxidoreductase (deaminating) (EC 1.4.3.2), encoded by Mycsm_01057 or Mycsm_02969 or Mycsm_06157. KEGG R00689.
- 2-oxoglutarate + L-phenylalanine ⇌ keto-phenylpyruvate + L-glutamate in the intracellular. L-Phenylalanine:2-oxoglutarate aminotransferase (EC 2.6.1.1, 2.6.1.24, 2.6.1.42, 2.6.1.5, 2.6.1.57, 2.6.1.58, 2.6.1.60, 2.6.1.7, 2.6.1.9), encoded by Mycsm_01057 or Mycsm_02969 or Mycsm_06157. KEGG R00694.
- pyruvate + L-phenylalanine ⇌ keto-phenylpyruvate + L-alanine zwitterion in the intracellular. L-phenylalanine:pyruvate aminotransferase (EC 2.6.1.58), encoded by Mycsm_01057 or Mycsm_02969 or Mycsm_06157. KEGG R00692.
- dioxygen + L-phenylalanine ⇌ CO(2) + 2-phenylacetamide in the intracellular. L-Phenylalanine:oxygen 2-oxidoreductase (decarboxylating) (EC 1.11.1.21, 1.11.1.7), encoded by Mycsm_03461. KEGG R00698.
- oxepin-CoA ⇌ 2-(1,2-epoxy-1,2-dihydrophenyl)acetyl-CoA in the intracellular. 2-(1,2-epoxy-1,2-dihydrophenyl)acetyl-CoA isomerase (EC 5.3.3.18), encoded by Mycsm_02102 or Mycsm_03938. KEGG R09837.
- CoA + 3-oxo-5,6-dehydrosuberyl-CoA ⇌ acetyl-CoA(4-) + 2,3-didehydroadipoyl-CoA in the intracellular. R09839, encoded by Mycsm_02102 or Mycsm_03938. KEGG R09839.

Genes: Mycsm_01981, Mycsm_05771, Mycsm_01983, Mycsm_01986, Mycsm_04568, Mycsm_02399, Mycsm_04569, Mycsm_02367, Mycsm_03689, Mycsm_05412, Mycsm_01520, Mycsm_05788, Mycsm_06308, Mycsm_01057, Mycsm_02969, Mycsm_06157, Mycsm_04695, Mycsm_01220, Mycsm_02361, Mycsm_02570, Mycsm_03433, Mycsm_04086, Mycsm_04470, Mycsm_04812, Mycsm_01988, Mycsm_01989, Mycsm_03751, Mycsm_01916, Mycsm_01993, Mycsm_03461, Mycsm_02102, Mycsm_03938, Mycsm_00162, Mycsm_00506, Mycsm_00898, Mycsm_00965, Mycsm_00967, Mycsm_01668, Mycsm_02108, Mycsm_02194, Mycsm_02484, Mycsm_02894, Mycsm_04372, Mycsm_04385, Mycsm_04975, Mycsm_05093, Mycsm_05094, Mycsm_05271, Mycsm_05402, Mycsm_05724, Mycsm_05749, Mycsm_05815, Mycsm_06160, Mycsm_05491, Mycsm_00524, Mycsm_04339, Mycsm_01982, Mycsm_05772